Aphid Buchnera Hamiltonella multi-compartment model (na423/Aphid_symbiosis): Glycine biosynthesis
Organism: an organism or community that the file does not name
4 reactions and 5 genes.

reaction | equation | compartment | EC | gene rule | PMID
APBCBUC_GHMT2r | L-Serine + 5,6,7,8-Tetrahydrofolate ⇌ Glycine + H2O + 5,10-Methylenetetrahydrofolate | buchnera | 2.1.2.1 | BU289 | -
APBCAPI_GHMT2r | L-Serine + 5,6,7,8-Tetrahydrofolate ⇌ Glycine + H2O + 5,10-Methylenetetrahydrofolate | aphid | 2.1.2.1 | XP_008189657 | -
APBCAPI_AGTi | L-Alanine + Glyoxylate → Glycine + Pyruvate | aphid | 2.6.1.44 | ACYPI004296 | -
HAMIHAM_GHMT2r | L-Serine + 5,6,7,8-Tetrahydrofolate ⇌ Glycine + H2O + 5,10-Methylenetetrahydrofolate | hamiltonella | 2.1.2.1 | PROKKA_00364 or PROKKA_00544 | -

Genes: BU289, XP_008189657, ACYPI004296, PROKKA_00364, PROKKA_00544